Nostoc-punctiforme (paromita98/RECONSTRUCTION-OF-GENOME-SCALE-METABOLIC-MODEL): mevalonate pathway IV (archaea)
Organism: Nostoc punctiforme
4 reactions and 1 gene.

1. Acetyl-CoA:acetyl-CoA C-acetyltransferase (rxn00178_c0), EC 2.3.1.16, 2.3.1.9
   2 Acetyl-CoA <=> CoA + Acetoacetyl-CoA  (cytosol)

2. Isopentenyl-diphosphate delta3-delta2-isomerase (rxn00830_c0), EC 5.3.3.2
   Isopentenyldiphosphate <=> DMAPP  (cytosol)
   Genes: NC_010628_1_1497509_1496541

3. butanoyl-CoA:acetyl-CoA C-butanoyltransferase (rxn00874_c0), EC 2.3.1.16
   Acetyl-CoA + Butyryl-CoA <=> CoA + 3-Oxohexanoyl-CoA  (cytosol)

4. Isopentenyl phosphate isomerase (rxn13773_c0), EC 5.3.3.2
   Isopentenyl phosphate <=> DMAP  (cytosol)
   Genes: NC_010628_1_1497509_1496541